1496.2748.PATRIC.KEGGprot.bhi (csbl/cdifficile_diet_interactions): Butanoate metabolism
Organism: an organism or community that the file does not name
7 reactions and 16 genes.
The model file names no subsystems; reactions are grouped by the subsystem or pathway that their identifiers have in BiGG, VMH, KEGG or MetaCyc, so a group may be only a fragment of its pathway.
Identifiers like cdf:CD630_23410 are KEGG genes, often of other species, which seem to stand in for this genome's matching genes.

- 3-Butenoyl-CoA <=> Crotonyl-CoA in the cytosol. Vinylacetyl-CoA delta3-delta2-isomerase (EC 5.3.3.3), encoded by cdf:CD630_23410.
- Phosphate + Butyryl-CoA <=> Butanoylphosphate + CoA in the cytosol. Butanoyl-Coa:Phosphate Butanoyltransferase (EC 2.3.1.19), encoded by cdf:CD630_24250 or cni:Calni_0776 or ddf:DEFDS_1240 or cdf:CD630_01120 or cdf:CD630_07150.
- Butyrate + ATP <=> Butanoylphosphate + ADP in the cytosol. Atp:Butanoate 1-Phosphotransferase (EC 2.7.2.7), encoded by cdf:CD630_24260 or cdf:CD630_01130 or cdf:CD630_23790.
- NADPH + H+ + Succinyl-CoA <=> NADP + CoA + 4-Oxobutanoate in the cytosol. Succinate-Semialdehyde:Nadp+ Oxidoreductase (Coa-Acylating) (EC 1.2.1.76), encoded by cdf:CD630_23420.
- 4-Oxobutanoate + NADH + H+ <=> 4-Hydroxybutanoate + NAD in the cytosol. 4-Hydroxybutanoate:NAD+ oxidoreductase (EC 1.1.1.61, 1.2.1.16), encoded by cdc:CD196_2181.
- Acetyl-CoA + 4-Hydroxybutanoate <=> 4-Hydroxybutyryl-CoA + Acetate in the cytosol. RXN-8889 (EC 2.8.3.-), encoded by cdf:CD630_23390 or med:MELS_0437 or ctyk:CTK_C07660.
- Acetate + Butyryl-CoA <=> Acetyl-CoA + Butyrate in the cytosol. Butanoyl-CoA:acetate CoA-transferase (EC 2.8.3.8), encoded by cdc:CD196_2519 or cdc:CD196_2518.

Genes: cdc:CD196_2181, cdf:CD630_24260, cdf:CD630_01130, cdf:CD630_23790, cdf:CD630_23390, med:MELS_0437, ctyk:CTK_C07660, cdc:CD196_2519, cdc:CD196_2518, cdf:CD630_23410, cdf:CD630_24250, cni:Calni_0776, ddf:DEFDS_1240, cdf:CD630_01120, cdf:CD630_07150, cdf:CD630_23420